Biosynthesis of secondary metabolites - Microbacterium limosum (part 1 of 2)
KEGG pathway mliy01110
Organism: Microbacterium limosum (Prokaryotes > Bacteria > Actinomycetota > Microbacterium)
The steps and any description are KEGG's general ones. This genome's genes are matched to them by orthology.
Class: Pathway map

## Valine/isoleucine biosynthesis, pyruvate => valine / 2-oxobutanoate => isoleucine (module M00019, complete in this genome)
1) Pyruvate <=> (S)-2-Acetolactate. (S)-2-Acetolactate + CO2 <=> 2 Pyruvate (R00226, EC 2.2.1.6). Catalysed by acetolactate synthase I/II/III large subunit: RYJ27_07460; acetolactate synthase I/III small subunit: ilvN (RYJ27_07455).
2) (S)-2-Acetolactate <=> 3-Hydroxy-3-methyl-2-oxobutanoic acid (R05071, EC 1.1.1.86). Catalysed by ketol-acid reductoisomerase: ilvC (RYJ27_07450).
3) 3-Hydroxy-3-methyl-2-oxobutanoic acid <=> (R)-2,3-Dihydroxy-3-methylbutanoate. (R)-2,3-Dihydroxy-3-methylbutanoate + NADP+ <=> 3-Hydroxy-3-methyl-2-oxobutanoic acid + NADPH + H+ (R04440, EC 1.1.1.86). Catalysed by ketol-acid reductoisomerase: ilvC.
* Alternative to steps 2-3: (S)-2-Acetolactate => (R)-2,3-Dihydroxy-3-methylbutanoate. (R)-2,3-Dihydroxy-3-methylbutanoate + NADP+ <=> (S)-2-Acetolactate + NADPH + H+ (R04439, EC 1.1.1.86). Catalysed by ketol-acid reductoisomerase: ilvC.
4) (R)-2,3-Dihydroxy-3-methylbutanoate <=> 3-Methyl-2-oxobutanoic acid. (R)-2,3-Dihydroxy-3-methylbutanoate <=> 3-Methyl-2-oxobutanoic acid + H2O (R04441, EC 4.2.1.9). Catalysed by dihydroxy-acid dehydratase: ilvD (RYJ27_07465).
5) 3-Methyl-2-oxobutanoic acid <=> L-Valine. L-Valine + 2-Oxoglutarate <=> 3-Methyl-2-oxobutanoic acid + L-Glutamate (R01214, EC 2.6.1.42). Catalysed by branched-chain amino acid aminotransferase: RYJ27_07415.
6) New starting compound: 2-Oxobutanoate <=> (S)-2-Aceto-2-hydroxybutanoate. Pyruvate + 2-Oxobutanoate <=> (S)-2-Aceto-2-hydroxybutanoate + CO2 (R08648, EC 2.2.1.6). Catalysed by acetolactate synthase I/II/III large subunit: RYJ27_07460; acetolactate synthase I/III small subunit: ilvN.
7) (S)-2-Aceto-2-hydroxybutanoate <=> (R)-3-Hydroxy-3-methyl-2-oxopentanoate (R05069, EC 1.1.1.86). Catalysed by ketol-acid reductoisomerase: ilvC.
8) (R)-3-Hydroxy-3-methyl-2-oxopentanoate <=> (R)-2,3-Dihydroxy-3-methylpentanoate. (R)-2,3-Dihydroxy-3-methylpentanoate + NADP+ <=> (R)-3-Hydroxy-3-methyl-2-oxopentanoate + NADPH + H+ (R05068, EC 1.1.1.86). Catalysed by ketol-acid reductoisomerase: ilvC.
9) (R)-2,3-Dihydroxy-3-methylpentanoate <=> (S)-3-Methyl-2-oxopentanoic acid. (R)-2,3-Dihydroxy-3-methylpentanoate <=> (S)-3-Methyl-2-oxopentanoic acid + H2O (R05070, EC 4.2.1.9). Catalysed by dihydroxy-acid dehydratase: ilvD.
10) (S)-3-Methyl-2-oxopentanoic acid <=> L-Isoleucine. L-Isoleucine + 2-Oxoglutarate <=> (S)-3-Methyl-2-oxopentanoic acid + L-Glutamate (R02199, EC 2.6.1.42). Catalysed by branched-chain amino acid aminotransferase: RYJ27_07415.

## Histidine biosynthesis, PRPP => histidine (module M00026, complete in this genome)
1) 5-Phospho-alpha-D-ribose 1-diphosphate <=> 1-(5-Phospho-D-ribosyl)-ATP. 1-(5-Phospho-D-ribosyl)-ATP + Diphosphate <=> ATP + 5-Phospho-alpha-D-ribose 1-diphosphate (R01071, EC 2.4.2.17). Catalysed by ATP phosphoribosyltransferase: hisG (RYJ27_06580).
2) 1-(5-Phospho-D-ribosyl)-ATP <=> Phosphoribosyl-AMP. 1-(5-Phospho-D-ribosyl)-ATP + H2O <=> Phosphoribosyl-AMP + Diphosphate (R04035, EC 3.6.1.31). Catalysed by phosphoribosyl-ATP pyrophosphohydrolase: RYJ27_06575.
3) Phosphoribosyl-AMP <=> 5-(5-Phospho-D-ribosylaminoformimino)-1-(5-phosphoribosyl)-imidazole-4-carboxamide. Phosphoribosyl-AMP + H2O <=> 5-(5-Phospho-D-ribosylaminoformimino)-1-(5-phosphoribosyl)-imidazole-4-carboxamide (R04037, EC 3.5.4.19). Catalysed by phosphoribosyl-AMP cyclohydrolase: hisI (RYJ27_06590).
4) 5-(5-Phospho-D-ribosylaminoformimino)-1-(5-phosphoribosyl)-imidazole-4-carboxamide <=> N-(5'-Phospho-D-1'-ribulosylformimino)-5-amino-1-(5''-phospho-D-ribosyl)-4-imidazolecarboxamide (R04640, EC 5.3.1.16). Catalysed by phosphoribosyl isomerase A: priA (RYJ27_03785).
5) N-(5'-Phospho-D-1'-ribulosylformimino)-5-amino-1-(5''-phospho-D-ribosyl)-4-imidazolecarboxamide <=> D-erythro-1-(Imidazol-4-yl)glycerol 3-phosphate. N-(5'-Phospho-D-1'-ribulosylformimino)-5-amino-1-(5''-phospho-D-ribosyl)-4-imidazolecarboxamide + L-Glutamine <=> D-erythro-1-(Imidazol-4-yl)glycerol 3-phosphate + 1-(5'-Phosphoribosyl)-5-amino-4-imidazolecarboxamide + L-Glutamate (R04558, EC 4.3.2.10). Catalysed by imidazole glycerol-phosphate synthase subunit HisF: hisF (RYJ27_06585); imidazole glycerol-phosphate synthase subunit HisH: hisH (RYJ27_03780).
6) D-erythro-1-(Imidazol-4-yl)glycerol 3-phosphate <=> 3-(Imidazol-4-yl)-2-oxopropyl phosphate. D-erythro-1-(Imidazol-4-yl)glycerol 3-phosphate <=> 3-(Imidazol-4-yl)-2-oxopropyl phosphate + H2O (R03457, EC 4.2.1.19). Catalysed by imidazoleglycerol-phosphate dehydratase: hisB (RYJ27_03775).
7) 3-(Imidazol-4-yl)-2-oxopropyl phosphate <=> L-Histidinol phosphate. L-Histidinol phosphate + 2-Oxoglutarate <=> 3-(Imidazol-4-yl)-2-oxopropyl phosphate + L-Glutamate (R03243, EC 2.6.1.9). Catalysed by histidinol-phosphate aminotransferase: RYJ27_03770, RYJ27_13000.
8) L-Histidinol phosphate <=> L-Histidinol. L-Histidinol phosphate + H2O <=> L-Histidinol + Orthophosphate (R03013, EC 3.1.3.15). Catalysed by histidinol-phosphatase: RYJ27_07505.
9) L-Histidinol <=> L-Histidinal. L-Histidinol + NAD+ <=> L-Histidinal + NADH + H+ (R03012, EC 1.1.1.23). Catalysed by histidinol dehydrogenase: hisD (RYJ27_04525).
10) L-Histidinal <=> L-Histidine. L-Histidinal + H2O + NAD+ <=> L-Histidine + NADH + H+ (R01163, EC 1.1.1.23). Catalysed by histidinol dehydrogenase: hisD.

## C5 isoprenoid biosynthesis, non-mevalonate pathway (module M00096, complete in this genome)
1) D-Glyceraldehyde 3-phosphate + Pyruvate <=> 1-Deoxy-D-xylulose 5-phosphate. Pyruvate + D-Glyceraldehyde 3-phosphate <=> 1-Deoxy-D-xylulose 5-phosphate + CO2 (R05636, EC 2.2.1.7). Catalysed by 1-deoxy-D-xylulose-5-phosphate synthase: dxs (RYJ27_06185).
2) 1-Deoxy-D-xylulose 5-phosphate <=> 2-C-Methyl-D-erythritol 4-phosphate. 2-C-Methyl-D-erythritol 4-phosphate + NADP+ <=> 1-Deoxy-D-xylulose 5-phosphate + NADPH + H+ (R05688, EC 1.1.1.267). Catalysed by 1-deoxy-D-xylulose-5-phosphate reductoisomerase: dxr (RYJ27_08125).
3) 2-C-Methyl-D-erythritol 4-phosphate <=> 4-(Cytidine 5'-diphospho)-2-C-methyl-D-erythritol. 2-C-Methyl-D-erythritol 4-phosphate + CTP <=> 4-(Cytidine 5'-diphospho)-2-C-methyl-D-erythritol + Diphosphate (R05633, EC 2.7.7.60). Catalysed by 2-C-methyl-D-erythritol 4-phosphate cytidylyltransferase / 2-C-methyl-D-erythritol 2,4-cyclodiphosphate synthase: ispD (RYJ27_10285).
4) 4-(Cytidine 5'-diphospho)-2-C-methyl-D-erythritol <=> 2-Phospho-4-(cytidine 5'-diphospho)-2-C-methyl-D-erythritol. 4-(Cytidine 5'-diphospho)-2-C-methyl-D-erythritol + ATP <=> 2-Phospho-4-(cytidine 5'-diphospho)-2-C-methyl-D-erythritol + ADP (R05634, EC 2.7.1.148). Catalysed by 4-diphosphocytidyl-2-C-methyl-D-erythritol kinase: RYJ27_09710.
5) 2-Phospho-4-(cytidine 5'-diphospho)-2-C-methyl-D-erythritol <=> 2-C-Methyl-D-erythritol 2,4-cyclodiphosphate. 2-Phospho-4-(cytidine 5'-diphospho)-2-C-methyl-D-erythritol <=> 2-C-Methyl-D-erythritol 2,4-cyclodiphosphate + CMP (R05637, EC 4.6.1.12). Catalysed by 2-C-methyl-D-erythritol 4-phosphate cytidylyltransferase / 2-C-methyl-D-erythritol 2,4-cyclodiphosphate synthase: ispD.
6) 2-C-Methyl-D-erythritol 2,4-cyclodiphosphate <=> 1-Hydroxy-2-methyl-2-butenyl 4-diphosphate. 2-C-Methyl-D-erythritol 2,4-cyclodiphosphate + 2 Reduced ferredoxin <=> 1-Hydroxy-2-methyl-2-butenyl 4-diphosphate + H2O + 2 Oxidized ferredoxin (R08689, EC 1.17.7.1). Catalysed by (E)-4-hydroxy-3-methylbut-2-enyl-diphosphate synthase: ispG (RYJ27_08090). Alternatively: 1-Hydroxy-2-methyl-2-butenyl 4-diphosphate + H2O + Oxidized flavodoxin <=> 2-C-Methyl-D-erythritol 2,4-cyclodiphosphate + Reduced flavodoxin (R10859, EC 1.17.7.3). Catalysed by (E)-4-hydroxy-3-methylbut-2-enyl-diphosphate synthase: ispG.
7) 1-Hydroxy-2-methyl-2-butenyl 4-diphosphate <=> Isopentenyl diphosphate. 1-Hydroxy-2-methyl-2-butenyl 4-diphosphate + 2 Reduced ferredoxin + 2 H+ <=> Isopentenyl diphosphate + 2 Oxidized ferredoxin + H2O (R05884, EC 1.17.7.4). Catalysed by 4-hydroxy-3-methylbut-2-en-1-yl diphosphate reductase: RYJ27_09410.
8) Isopentenyl diphosphate <=> Dimethylallyl diphosphate (R01123, EC 5.3.3.2). Catalysed by isopentenyl-diphosphate Delta-isomerase: idi (RYJ27_03710).

## Siroheme biosynthesis, glutamyl-tRNA => siroheme (module M00846, complete in this genome)
1) L-Glutamyl-tRNA(Glu) <=> (S)-4-Amino-5-oxopentanoate. L-Glutamyl-tRNA(Glu) + NADPH + H+ <=> (S)-4-Amino-5-oxopentanoate + tRNA(Glu) + NADP+ (R04109, EC 1.2.1.70). Catalysed by glutamyl-tRNA reductase: RYJ27_12335.
2) (S)-4-Amino-5-oxopentanoate <=> 5-Aminolevulinate. 5-Aminolevulinate <=> (S)-4-Amino-5-oxopentanoate (R02272, EC 5.4.3.8). Catalysed by glutamate-1-semialdehyde 2,1-aminomutase: hemL (RYJ27_12285).
3) 5-Aminolevulinate <=> Porphobilinogen. 2 5-Aminolevulinate <=> Porphobilinogen + 2 H2O (R00036, EC 4.2.1.24). Catalysed by porphobilinogen synthase: hemB (RYJ27_12290).
4) Porphobilinogen <=> Hydroxymethylbilane. 4 Porphobilinogen + H2O <=> Hydroxymethylbilane + 4 Ammonia (R00084, EC 2.5.1.61). Catalysed by hydroxymethylbilane synthase: hemC (RYJ27_12300).
5) Hydroxymethylbilane <=> Uroporphyrinogen III. Hydroxymethylbilane <=> Uroporphyrinogen III + H2O (R03165, EC 4.2.1.75). Catalysed by uroporphyrinogen-III synthase: RYJ27_04880, RYJ27_12295.
6) Uroporphyrinogen III <=> Precorrin 2. 2 S-Adenosyl-L-methionine + Uroporphyrinogen III <=> 2 S-Adenosyl-L-homocysteine + Precorrin 2 (R03194, EC 2.1.1.107). Catalysed by uroporphyrin-III C-methyltransferase / precorrin-2 dehydrogenase / sirohydrochlorin ferrochelatase: cobA (RYJ27_04885).
7) Precorrin 2 <=> Sirohydrochlorin. Precorrin 2 + NAD+ <=> Sirohydrochlorin + NADH + H+ (R03947, EC 1.3.1.76). Catalysed by uroporphyrin-III C-methyltransferase / precorrin-2 dehydrogenase / sirohydrochlorin ferrochelatase: cobA.
8) Sirohydrochlorin <=> Siroheme. Siroheme + 2 H+ <=> Fe2+ + Sirohydrochlorin (R02864, EC 4.99.1.4). Catalysed by uroporphyrin-III C-methyltransferase / precorrin-2 dehydrogenase / sirohydrochlorin ferrochelatase: cobA.

## Glyoxylate cycle (module M00012, complete in this genome)
1) Acetyl-CoA + Oxaloacetate <=> Citrate. Citrate + CoA <=> Acetyl-CoA + H2O + Oxaloacetate (R00351, EC 2.3.3.1, 2.3.3.5). Catalysed by citrate synthase: RYJ27_03540; 2-methylcitrate synthase: RYJ27_01380.
2) Citrate <=> cis-Aconitate. Citrate <=> cis-Aconitate + H2O (R01325, EC 4.2.1.3). Catalysed by aconitate hydratase A / 2-methylisocitrate dehydratase: RYJ27_06180.
3) cis-Aconitate <=> Isocitrate. Isocitrate <=> cis-Aconitate + H2O (R01900, EC 4.2.1.3). Catalysed by aconitate hydratase A / 2-methylisocitrate dehydratase: RYJ27_06180.
4) Isocitrate <=> Glyoxylate. Isocitrate <=> Succinate + Glyoxylate (R00479, EC 4.1.3.1). Catalysed by isocitrate/methylisocitrate lyase: aceA (RYJ27_02835).
5) Acetyl-CoA + Glyoxylate <=> (S)-Malate. (S)-Malate + CoA <=> Acetyl-CoA + H2O + Glyoxylate (R00472, EC 2.3.3.9). Catalysed by malate synthase: RYJ27_01720.
6) (S)-Malate <=> Oxaloacetate. (S)-Malate + NAD+ <=> Oxaloacetate + NADH + H+ (R00342, EC 1.1.1.37). Catalysed by malate dehydrogenase: RYJ27_00795.

## Threonine biosynthesis, aspartate => homoserine => threonine (module M00018, complete in this genome)
1) L-Aspartate <=> 4-Phospho-L-aspartate. ATP + L-Aspartate <=> ADP + 4-Phospho-L-aspartate (R00480, EC 2.7.2.4). Catalysed by aspartate kinase: RYJ27_03205.
2) 4-Phospho-L-aspartate <=> L-Aspartate 4-semialdehyde. L-Aspartate 4-semialdehyde + Orthophosphate + NADP+ <=> 4-Phospho-L-aspartate + NADPH + H+ (R02291, EC 1.2.1.11). Catalysed by aspartate-semialdehyde dehydrogenase: RYJ27_03210.
3) L-Aspartate 4-semialdehyde <=> L-Homoserine. L-Homoserine + NAD+ <=> L-Aspartate 4-semialdehyde + NADH + H+ (R01773, EC 1.1.1.3). Catalysed by homoserine dehydrogenase: RYJ27_08285. Alternatively: L-Homoserine + NADP+ <=> L-Aspartate 4-semialdehyde + NADPH + H+ (R01775, EC 1.1.1.3). Catalysed by homoserine dehydrogenase: RYJ27_08285.
4) L-Homoserine <=> O-Phospho-L-homoserine. ATP + L-Homoserine <=> ADP + O-Phospho-L-homoserine (R01771, EC 2.7.1.39). Catalysed by homoserine kinase: thrB (RYJ27_08275).
5) O-Phospho-L-homoserine <=> L-Threonine. O-Phospho-L-homoserine + H2O <=> L-Threonine + Orthophosphate (R01466, EC 4.2.3.1). Catalysed by threonine synthase: thrC (RYJ27_08280).

## Ornithine-ammonia cycle (module M00978, complete in this genome)
1) Ammonia <=> L-Glutamine. ATP + L-Glutamate + Ammonia <=> ADP + Orthophosphate + L-Glutamine (R00253, EC 6.3.1.2). Catalysed by glutamine synthetase: glnA (RYJ27_05925), glnA (RYJ27_06070).
2) L-Glutamine <=> Carbamoyl phosphate. 2 ATP + L-Glutamine + HCO3- + H2O <=> 2 ADP + Orthophosphate + L-Glutamate + Carbamoyl phosphate (R00575, EC 6.3.5.5). Catalysed by carbamoyl-phosphate synthase large subunit: carB (RYJ27_06490); carbamoyl-phosphate synthase small subunit: carA (RYJ27_06485).
3) Carbamoyl phosphate <=> L-Citrulline. Carbamoyl phosphate + L-Ornithine <=> Orthophosphate + L-Citrulline (R01398, EC 2.1.3.3). Catalysed by ornithine carbamoyltransferase: argF (RYJ27_03885).
4) L-Citrulline <=> N-(L-Arginino)succinate. ATP + L-Citrulline + L-Aspartate <=> AMP + Diphosphate + N-(L-Arginino)succinate (R01954, EC 6.3.4.5). Catalysed by argininosuccinate synthase: argG (RYJ27_00215).
5) N-(L-Arginino)succinate <=> L-Arginine. N-(L-Arginino)succinate <=> Fumarate + L-Arginine (R01086, EC 4.3.2.1). Catalysed by argininosuccinate lyase: argH (RYJ27_03895).
6) L-Arginine <=> CO2 + Ammonia. L-Arginine + 2 H2O <=> L-Ornithine + CO2 + 2 Ammonia (R13308, EC 3.5.3.27). Catalysed by arginine dihydrolase: RYJ27_01425.

## Leucine biosynthesis, 2-oxoisovalerate => 2-oxoisocaproate (module M00432, complete in this genome)
1) 3-Methyl-2-oxobutanoic acid + Acetyl-CoA <=> alpha-Isopropylmalate. alpha-Isopropylmalate + CoA <=> Acetyl-CoA + 3-Methyl-2-oxobutanoic acid + H2O (R01213, EC 2.3.3.13). Catalysed by 2-isopropylmalate synthase: leuA (RYJ27_05770).
2) alpha-Isopropylmalate <=> (2R,3S)-3-Isopropylmalate. alpha-Isopropylmalate <=> 2-Isopropylmaleate + H2O (R03968, EC 4.2.1.33). Catalysed by 3-isopropylmalate/(R)-2-methylmalate dehydratase large subunit: leuC (RYJ27_04705); 3-isopropylmalate/(R)-2-methylmalate dehydratase small subunit: leuD (RYJ27_04710). Then: (2R,3S)-3-Isopropylmalate <=> 2-Isopropylmaleate + H2O (R04001, EC 4.2.1.33). Catalysed by 3-isopropylmalate/(R)-2-methylmalate dehydratase large subunit: leuC; 3-isopropylmalate/(R)-2-methylmalate dehydratase small subunit: leuD.
3) (2R,3S)-3-Isopropylmalate => 4-Methyl-2-oxopentanoate. (2R,3S)-3-Isopropylmalate + NAD+ <=> (2S)-2-Isopropyl-3-oxosuccinate + NADH + H+ (R04426, EC 1.1.1.85). Catalysed by 3-isopropylmalate dehydrogenase: RYJ27_07420. Then: 4-Methyl-2-oxopentanoate + CO2 <=> (2S)-2-Isopropyl-3-oxosuccinate (R01652). Non-enzymatic.

## dTDP-L-Rha biosynthesis, Glc-1P => dTDP-L-Rha (module M00793, complete in this genome)
1) D-Glucose 1-phosphate <=> dTDP-glucose. dTTP + D-Glucose 1-phosphate <=> Diphosphate + dTDP-glucose (R02328, EC 2.7.7.24). Catalysed by glucose-1-phosphate thymidylyltransferase: rfbA (RYJ27_08865).
2) dTDP-glucose <=> dTDP-4-oxo-6-deoxy-D-glucose. dTDP-glucose <=> dTDP-4-oxo-6-deoxy-D-glucose + H2O (R06513, EC 4.2.1.46). Catalysed by dTDP-glucose 4,6-dehydratase: rfbB (RYJ27_08870).
3) dTDP-4-oxo-6-deoxy-D-glucose <=> dTDP-4-dehydro-beta-L-rhamnose (R06514, EC 5.1.3.13). Catalysed by dTDP-4-dehydrorhamnose 3,5-epimerase: rfbC (RYJ27_11340); dTDP-4-dehydrorhamnose 3,5-epimerase/reductase: RYJ27_08875.
4) dTDP-4-dehydro-beta-L-rhamnose <=> dTDP-L-rhamnose. dTDP-L-rhamnose + NADP+ <=> dTDP-4-dehydro-beta-L-rhamnose + NADPH + H+ (R02777, EC 1.1.1.133). Catalysed by dTDP-4-dehydrorhamnose 3,5-epimerase/reductase: RYJ27_08875.

## C10-C20 isoprenoid biosynthesis, bacteria (module M00364, complete in this genome)
1) Dimethylallyl diphosphate + Isopentenyl diphosphate <=> Geranyl diphosphate. Dimethylallyl diphosphate + Isopentenyl diphosphate <=> Diphosphate + Geranyl diphosphate (R01658, EC 2.5.1.1). Catalysed by geranylgeranyl diphosphate synthase, type I: RYJ27_04410; geranylgeranyl diphosphate synthase, type II: RYJ27_03705.
2) Geranyl diphosphate + Isopentenyl diphosphate <=> trans,trans-Farnesyl diphosphate. Geranyl diphosphate + Isopentenyl diphosphate <=> Diphosphate + trans,trans-Farnesyl diphosphate (R02003, EC 2.5.1.10). Catalysed by geranylgeranyl diphosphate synthase, type I: RYJ27_04410; geranylgeranyl diphosphate synthase, type II: RYJ27_03705.
3) trans,trans-Farnesyl diphosphate + Isopentenyl diphosphate <=> Geranylgeranyl diphosphate. trans,trans-Farnesyl diphosphate + Isopentenyl diphosphate <=> Diphosphate + Geranylgeranyl diphosphate (R02061, EC 2.5.1.29). Catalysed by geranylgeranyl diphosphate synthase, type I: RYJ27_04410; geranylgeranyl diphosphate synthase, type II: RYJ27_03705.

## Cysteine biosynthesis, serine => cysteine (module M00021, complete in this genome)
1) L-Serine <=> O-Acetyl-L-serine. L-Serine + Acetyl-CoA <=> O-Acetyl-L-serine + CoA (R00586, EC 2.3.1.30). Catalysed by serine O-acetyltransferase: epsC (RYJ27_08240).
2) O-Acetyl-L-serine + Hydrogen sulfide <=> L-Cysteine. O-Acetyl-L-serine + Hydrogen sulfide <=> L-Cysteine + Acetate (R00897, EC 2.5.1.47). Catalysed by cysteine synthase: cysK (RYJ27_08235).

## Heme biosynthesis, plants and bacteria, glutamate => heme (module M00121, partly present)
1) L-Glutamate <=> L-Glutamyl-tRNA(Glu). tRNA(Glu) + L-Glutamate + ATP <=> L-Glutamyl-tRNA(Glu) + Diphosphate + AMP (R05578, EC 6.1.1.17). Catalysed by glutamyl-tRNA synthetase: gltX (RYJ27_07400).
2) L-Glutamyl-tRNA(Glu) <=> (S)-4-Amino-5-oxopentanoate. Reaction R04109 (RYJ27_12335), as in step 1 of module M00846.
3) (S)-4-Amino-5-oxopentanoate <=> 5-Aminolevulinate. Reaction R02272 (hemL), as in step 2 of module M00846.
4) 5-Aminolevulinate <=> Porphobilinogen. Reaction R00036 (hemB), as in step 3 of module M00846.
5) Porphobilinogen <=> Hydroxymethylbilane. Reaction R00084 (hemC), as in step 4 of module M00846.
6) Hydroxymethylbilane <=> Uroporphyrinogen III. Reaction R03165 (RYJ27_04880, RYJ27_12295), as in step 5 of module M00846.
7) Uroporphyrinogen III <=> Coproporphyrinogen III. Uroporphyrinogen III <=> Coproporphyrinogen III + 4 CO2 (R03197, EC 4.1.1.37). Catalysed by uroporphyrinogen decarboxylase: hemE (RYJ27_12330).
8) Coproporphyrinogen III <=> Protoporphyrinogen IX. Reaction R03220 or R06895. No gene is listed for this step.
9) Protoporphyrinogen IX <=> Protoporphyrin. Protoporphyrinogen IX + 3 Oxygen <=> Protoporphyrin + 3 Hydrogen peroxide (R03222, EC 1.3.3.4). Catalysed by protoporphyrinogen/coproporphyrinogen III oxidase: RYJ27_12325.
10) Protoporphyrin <=> Heme. Protoporphyrin + Fe2+ <=> Heme + 2 H+ (R00310, EC 4.98.1.1). Catalysed by protoporphyrin/coproporphyrin ferrochelatase: RYJ27_05180.

## Riboflavin biosynthesis, plants and bacteria, GTP => riboflavin/FMN/FAD (module M00125, partly present)
1) GTP <=> 2,5-Diamino-6-(5-phospho-D-ribosylamino)pyrimidin-4(3H)-one. GTP + 4 H2O <=> Formate + 2,5-Diamino-6-(5-phospho-D-ribosylamino)pyrimidin-4(3H)-one + 2 Orthophosphate (R00425, EC 3.5.4.25). Catalysed by 3,4-dihydroxy 2-butanone 4-phosphate synthase / GTP cyclohydrolase II: ribA (RYJ27_09175).
2) 2,5-Diamino-6-(5-phospho-D-ribosylamino)pyrimidin-4(3H)-one <=> 5-Amino-6-(5'-phosphoribosylamino)uracil. 2,5-Diamino-6-(5-phospho-D-ribosylamino)pyrimidin-4(3H)-one + H2O <=> 5-Amino-6-(5'-phosphoribosylamino)uracil + Ammonia (R03459, EC 3.5.4.26). Catalysed by diaminohydroxyphosphoribosylaminopyrimidine deaminase / 5-amino-6-(5-phosphoribosylamino)uracil reductase: ribD (RYJ27_09165).
3) 5-Amino-6-(5'-phosphoribosylamino)uracil <=> 5-Amino-6-(5'-phospho-D-ribitylamino)uracil. 5-Amino-6-(5'-phospho-D-ribitylamino)uracil + NADP+ <=> 5-Amino-6-(5'-phosphoribosylamino)uracil + NADPH + H+ (R03458, EC 1.1.1.193). Catalysed by diaminohydroxyphosphoribosylaminopyrimidine deaminase / 5-amino-6-(5-phosphoribosylamino)uracil reductase: ribD.
4) 5-Amino-6-(5'-phospho-D-ribitylamino)uracil <=> 5-Amino-6-(1-D-ribitylamino)uracil. Reaction R07280. No gene is listed for this step.
5) New starting compound: D-Ribulose 5-phosphate <=> L-3,4-Dihydroxybutan-2-one 4-phosphate. D-Ribulose 5-phosphate <=> L-3,4-Dihydroxybutan-2-one 4-phosphate + Formate (R07281, EC 4.1.99.12). Catalysed by 3,4-dihydroxy 2-butanone 4-phosphate synthase / GTP cyclohydrolase II: ribA.
6) 5-Amino-6-(1-D-ribitylamino)uracil + L-3,4-Dihydroxybutan-2-one 4-phosphate <=> 6,7-Dimethyl-8-(D-ribityl)lumazine. 5-Amino-6-(1-D-ribitylamino)uracil + L-3,4-Dihydroxybutan-2-one 4-phosphate <=> 6,7-Dimethyl-8-(D-ribityl)lumazine + 2 H2O + Orthophosphate (R04457, EC 2.5.1.78). Catalysed by 6,7-dimethyl-8-ribityllumazine synthase: ribH (RYJ27_09180).
7) 6,7-Dimethyl-8-(D-ribityl)lumazine <=> Riboflavin. 2 6,7-Dimethyl-8-(D-ribityl)lumazine <=> Riboflavin + 5-Amino-6-(1-D-ribitylamino)uracil (R00066, EC 2.5.1.9). Catalysed by riboflavin synthase: RYJ27_09170.
8) Riboflavin <=> FMN. ATP + Riboflavin <=> ADP + FMN (R00549, EC 2.7.1.26). Catalysed by riboflavin kinase / FMN adenylyltransferase: RYJ27_08005.
9) FMN <=> FAD. ATP + FMN <=> Diphosphate + FAD (R00161, EC 2.7.7.2). Catalysed by riboflavin kinase / FMN adenylyltransferase: RYJ27_08005.

## Lysine biosynthesis, DAP aminotransferase pathway, aspartate => lysine (module M00527, partly present)
1) L-Aspartate <=> 4-Phospho-L-aspartate. Reaction R00480 (RYJ27_03205), as in step 1 of module M00018.
2) 4-Phospho-L-aspartate <=> L-Aspartate 4-semialdehyde. Reaction R02291 (RYJ27_03210), as in step 2 of module M00018.
3) L-Aspartate 4-semialdehyde <=> (2S,4S)-4-Hydroxy-2,3,4,5-tetrahydrodipicolinate. L-Aspartate 4-semialdehyde + Pyruvate <=> (2S,4S)-4-Hydroxy-2,3,4,5-tetrahydrodipicolinate + H2O (R10147, EC 4.3.3.7). Catalysed by 4-hydroxy-tetrahydrodipicolinate synthase: dapA (RYJ27_07825).
4) (2S,4S)-4-Hydroxy-2,3,4,5-tetrahydrodipicolinate <=> 2,3,4,5-Tetrahydrodipicolinate. 2,3,4,5-Tetrahydrodipicolinate + NAD+ + H2O <=> (2S,4S)-4-Hydroxy-2,3,4,5-tetrahydrodipicolinate + NADH + H+ (R04198, EC 1.17.1.8). Catalysed by 4-hydroxy-tetrahydrodipicolinate reductase: dapB (RYJ27_07860). Alternatively: 2,3,4,5-Tetrahydrodipicolinate + NADP+ + H2O <=> (2S,4S)-4-Hydroxy-2,3,4,5-tetrahydrodipicolinate + NADPH + H+ (R04199, EC 1.17.1.8). Catalysed by 4-hydroxy-tetrahydrodipicolinate reductase: dapB.
5) 2,3,4,5-Tetrahydrodipicolinate <=> LL-2,6-Diaminoheptanedioate. Reaction R07613. No gene is listed for this step.
6) LL-2,6-Diaminoheptanedioate <=> meso-2,6-Diaminoheptanedioate (R02735, EC 5.1.1.7). Catalysed by diaminopimelate epimerase: dapF (RYJ27_03740).
7) meso-2,6-Diaminoheptanedioate <=> L-Lysine. meso-2,6-Diaminoheptanedioate <=> L-Lysine + CO2 (R00451, EC 4.1.1.20). Catalysed by diaminopimelate decarboxylase: lysA (RYJ27_08290).

## Menaquinone biosynthesis, chorismate (+ polyprenyl-PP) => menaquinol (module M00116, partly present)
1) Chorismate <=> Isochorismate (R01717, EC 5.4.4.2). Catalysed by isochorismate synthase: RYJ27_02470.
2) Isochorismate <=> 2-Succinyl-5-enolpyruvyl-6-hydroxy-3-cyclohexene-1-carboxylate. Isochorismate + 2-Oxoglutarate <=> 2-Succinyl-5-enolpyruvyl-6-hydroxy-3-cyclohexene-1-carboxylate + CO2 (R08165, EC 2.2.1.9). Catalysed by 2-succinyl-5-enolpyruvyl-6-hydroxy-3-cyclohexene-1-carboxylate synthase: menD (RYJ27_02460).
3) 2-Succinyl-5-enolpyruvyl-6-hydroxy-3-cyclohexene-1-carboxylate <=> (1R,6R)-6-Hydroxy-2-succinylcyclohexa-2,4-diene-1-carboxylate. Reaction R08166. No gene is listed for this step.
4) (1R,6R)-6-Hydroxy-2-succinylcyclohexa-2,4-diene-1-carboxylate <=> 2-Succinylbenzoate. 2-Succinylbenzoate + H2O <=> (1R,6R)-6-Hydroxy-2-succinylcyclohexa-2,4-diene-1-carboxylate (R04031, EC 4.2.1.113). Catalysed by o-succinylbenzoate synthase: RYJ27_02420.
5) 2-Succinylbenzoate <=> 2-Succinylbenzoyl-CoA. ATP + 2-Succinylbenzoate + CoA <=> AMP + Diphosphate + 2-Succinylbenzoyl-CoA (R04030, EC 6.2.1.26). Catalysed by o-succinylbenzoate---CoA ligase: RYJ27_02435.
6) 2-Succinylbenzoyl-CoA <=> 1,4-Dihydroxy-2-naphthoyl-CoA. 2-Succinylbenzoyl-CoA <=> 1,4-Dihydroxy-2-naphthoyl-CoA + H2O (R07263, EC 4.1.3.36). Catalysed by naphthoate synthase: RYJ27_02430.
7) 1,4-Dihydroxy-2-naphthoyl-CoA <=> 1,4-Dihydroxy-2-naphthoate. Reaction R07262. No gene is listed for this step.
8) 1,4-Dihydroxy-2-naphthoate + all-trans-Polyprenyl diphosphate <=> Demethylmenaquinol. all-trans-Polyprenyl diphosphate + 1,4-Dihydroxy-2-naphthoate <=> Demethylmenaquinol + Diphosphate + CO2 (R10757, EC 2.5.1.74). Catalysed by 1,4-dihydroxy-2-naphthoate polyprenyltransferase: RYJ27_02445.
9) Demethylmenaquinol <=> Menaquinol. Demethylmenaquinol + S-Adenosyl-L-methionine <=> Menaquinol + S-Adenosyl-L-homocysteine (R09736, EC 2.1.1.163). Catalysed by demethylmenaquinone methyltransferase / 2-methoxy-6-polyprenyl-1,4-benzoquinol methylase: RYJ27_02480.

## Shikimate pathway, phosphoenolpyruvate + erythrose-4P => chorismate (module M00022, partly present)
1) Phosphoenolpyruvate + D-Erythrose 4-phosphate <=> 2-Dehydro-3-deoxy-D-arabino-heptonate 7-phosphate. Phosphoenolpyruvate + D-Erythrose 4-phosphate + H2O <=> 2-Dehydro-3-deoxy-D-arabino-heptonate 7-phosphate + Orthophosphate (R01826, EC 2.5.1.54). Catalysed by 3-deoxy-7-phosphoheptulonate synthase: RYJ27_04390.
2) 2-Dehydro-3-deoxy-D-arabino-heptonate 7-phosphate <=> 3-Dehydroquinate. 2-Dehydro-3-deoxy-D-arabino-heptonate 7-phosphate <=> 3-Dehydroquinate + Orthophosphate (R03083, EC 4.2.3.4). Catalysed by 3-dehydroquinate synthase: aroB (RYJ27_06435).
3) 3-Dehydroquinate <=> 3-Dehydroshikimate. 3-Dehydroquinate <=> 3-Dehydroshikimate + H2O (R03084, EC 4.2.1.10). Catalysed by 3-dehydroquinate dehydratase II: aroQ (RYJ27_06440).
4) 3-Dehydroshikimate <=> Shikimate. Reaction R02413. No gene is listed for this step.
5) Shikimate <=> Shikimate 3-phosphate. ATP + Shikimate <=> ADP + Shikimate 3-phosphate (R02412, EC 2.7.1.71). Catalysed by shikimate kinase: RYJ27_06430.
6) Shikimate 3-phosphate <=> 5-O-(1-Carboxyvinyl)-3-phosphoshikimate. Phosphoenolpyruvate + Shikimate 3-phosphate <=> Orthophosphate + 5-O-(1-Carboxyvinyl)-3-phosphoshikimate (R03460, EC 2.5.1.19). Catalysed by 3-phosphoshikimate 1-carboxyvinyltransferase: aroA (RYJ27_08545).
7) 5-O-(1-Carboxyvinyl)-3-phosphoshikimate <=> Chorismate. 5-O-(1-Carboxyvinyl)-3-phosphoshikimate <=> Chorismate + Orthophosphate (R01714, EC 4.2.3.5). Catalysed by chorismate synthase: aroC (RYJ27_06425).

## Trehalose biosynthesis, D-glucose-1P => trehalose (module M00565, partly present)
1) D-Glucose 1-phosphate <=> ADP-glucose. ATP + D-Glucose 1-phosphate <=> Diphosphate + ADP-glucose (R00948, EC 2.7.7.27). Catalysed by glucose-1-phosphate adenylyltransferase: RYJ27_06890.
2) ADP-glucose <=> Amylose. Reaction R02421. No gene is listed for this step.
3) Amylose <=> Starch (R02110, EC 2.4.1.18). Catalysed by 1,4-alpha-glucan branching enzyme: glgB (RYJ27_05015).
4) Starch <=> Maltodextrin. Starch + n H2O <=> (n+1) Maltodextrin (R11261, EC 3.2.1.68). Catalysed by isoamylase: glgX (RYJ27_05025), glgX (RYJ27_11755).
5) Maltodextrin <=> 1-alpha-D-[(1->4)-alpha-D-Glucosyl](n-1)-alpha-D-glucopyranoside (R01824, EC 5.4.99.15). Catalysed by (1->4)-alpha-D-glucan 1-alpha-D-glucosylmutase: treY (RYJ27_11750).
6) 1-alpha-D-[(1->4)-alpha-D-Glucosyl](n-1)-alpha-D-glucopyranoside <=> alpha,alpha-Trehalose. 1-alpha-D-[(1->4)-alpha-D-Glucosyl](n-1)-alpha-D-glucopyranoside + H2O <=> alpha,alpha-Trehalose + Maltodextrin (R11256, EC 3.2.1.141). Catalysed by maltooligosyltrehalose trehalohydrolase: treZ (RYJ27_11745).

## Tryptophan biosynthesis, chorismate => tryptophan (module M00023, partly present)
1) Chorismate <=> Anthranilate. Reaction R00985 or R00986. No gene is listed for this step.
2) Anthranilate <=> N-(5-Phospho-D-ribosyl)anthranilate. N-(5-Phospho-D-ribosyl)anthranilate + Diphosphate <=> Anthranilate + 5-Phospho-alpha-D-ribose 1-diphosphate (R01073, EC 2.4.2.18). Catalysed by anthranilate phosphoribosyltransferase: trpD (RYJ27_04595).
3) N-(5-Phospho-D-ribosyl)anthranilate <=> 1-(2-Carboxyphenylamino)-1-deoxy-D-ribulose 5-phosphate (R03509, EC 5.3.1.24). Catalysed by phosphoribosyl isomerase A: priA.
4) 1-(2-Carboxyphenylamino)-1-deoxy-D-ribulose 5-phosphate <=> Indoleglycerol phosphate. 1-(2-Carboxyphenylamino)-1-deoxy-D-ribulose 5-phosphate <=> Indoleglycerol phosphate + CO2 + H2O (R03508, EC 4.1.1.48). Catalysed by indole-3-glycerol phosphate synthase: trpC (RYJ27_06605).
5) Indoleglycerol phosphate <=> L-Tryptophan. L-Serine + Indoleglycerol phosphate <=> L-Tryptophan + D-Glyceraldehyde 3-phosphate + H2O (R02722, EC 4.2.1.20). Catalysed by tryptophan synthase alpha chain: trpA (RYJ27_06615); tryptophan synthase beta chain: trpB (RYJ27_06610).

## Pantothenate biosynthesis, valine/L-aspartate => pantothenate (module M00119, partly present)
1) L-Valine <=> 3-Methyl-2-oxobutanoic acid. Reaction R01214 (RYJ27_07415), as in step 5 of module M00019.
2) 3-Methyl-2-oxobutanoic acid <=> 2-Dehydropantoate. 5,10-Methylenetetrahydrofolate + 3-Methyl-2-oxobutanoic acid + H2O <=> Tetrahydrofolate + 2-Dehydropantoate (R01226, EC 2.1.2.11). Catalysed by 3-methyl-2-oxobutanoate hydroxymethyltransferase: panB (RYJ27_11115).
3) 2-Dehydropantoate <=> (R)-Pantoate. Reaction R02472. No gene is listed for this step.
4) New starting compound: L-Aspartate <=> beta-Alanine. L-Aspartate <=> beta-Alanine + CO2 (R00489, EC 4.1.1.11). Catalysed by aspartate 1-decarboxylase: RYJ27_11120.
5) (R)-Pantoate + beta-Alanine <=> Pantothenate. ATP + (R)-Pantoate + beta-Alanine <=> AMP + Diphosphate + Pantothenate (R02473, EC 6.3.2.1). Catalysed by pantoate--beta-alanine ligase: panC (RYJ27_01155), panC (RYJ27_11125).

## Phenylalanine biosynthesis, chorismate => phenylpyruvate => phenylalanine (module M00024, partly present)
1) Chorismate <=> Prephenate (R01715, EC 5.4.99.5). Catalysed by chorismate mutase: RYJ27_00240.
2) Prephenate <=> Phenylpyruvate. Prephenate <=> Phenylpyruvate + H2O + CO2 (R01373, EC 4.2.1.51). Catalysed by prephenate dehydratase: pheA (RYJ27_01515).
3) Phenylpyruvate <=> L-Phenylalanine. L-Phenylalanine + 2-Oxoglutarate <=> Phenylpyruvate + L-Glutamate (R00694, EC 2.6.1.1, 2.6.1.9). Catalysed by aspartate aminotransferase: RYJ27_02825; histidinol-phosphate aminotransferase: RYJ27_03770, RYJ27_13000.

## Further reactions
* OPC8-CoA <=> trans-2-Enoyl-OPC8-CoA. OPC8-CoA + FAD <=> trans-2-Enoyl-OPC8-CoA + FADH2 (R07888, EC 1.3.3.6). Catalysed by acyl-CoA oxidase: RYJ27_00765.
* 3-Oxo-OPC8-CoA <=> OPC6-CoA. OPC6-CoA + Acetyl-CoA <=> CoA + 3-Oxo-OPC8-CoA (R07891, EC 2.3.1.16). Catalysed by acetyl-CoA acyltransferase: RYJ27_01385, RYJ27_06195.
* OPC6-CoA <=> trans-2-Enoyl-OPC6-CoA. OPC6-CoA + FAD <=> trans-2-Enoyl-OPC6-CoA + FADH2 (R07892, EC 1.3.3.6). Catalysed by acyl-CoA oxidase: RYJ27_00765.
* 3-Oxo-OPC6-CoA <=> OPC4-CoA. OPC4-CoA + Acetyl-CoA <=> CoA + 3-Oxo-OPC6-CoA (R07895, EC 2.3.1.16). Catalysed by acetyl-CoA acyltransferase: RYJ27_01385, RYJ27_06195.
* OPC4-CoA <=> trans-2-Enoyl-OPC4-CoA. OPC4-CoA + FAD <=> trans-2-Enoyl-OPC4-CoA + FADH2 (R07896, EC 1.3.3.6). Catalysed by acyl-CoA oxidase: RYJ27_00765.
* 3-Oxo-OPC4-CoA <=> (+)-7-Isojasmonic acid CoA. (+)-7-Isojasmonic acid CoA + Acetyl-CoA <=> CoA + 3-Oxo-OPC4-CoA (R07899, EC 2.3.1.16). Catalysed by acetyl-CoA acyltransferase: RYJ27_01385, RYJ27_06195.
* Acetyl-CoA <=> Acetoacetyl-CoA. 2 Acetyl-CoA <=> CoA + Acetoacetyl-CoA (R00238, EC 2.3.1.16). Catalysed by acetyl-CoA acyltransferase: RYJ27_01385, RYJ27_06195.
* Chorismate <=> 2-Amino-2-deoxyisochorismate. 2-Amino-2-deoxyisochorismate + L-Glutamate <=> Chorismate + L-Glutamine (R08956, EC 2.6.1.86). Catalysed by 2-amino-4-deoxychorismate synthase: RYJ27_08100.
* 2-Phosphoglycolate <=> Glycolate. 2-Phosphoglycolate + H2O <=> Glycolate + Orthophosphate (R01334, EC 3.1.3.18). Catalysed by phosphoglycolate phosphatase: RYJ27_00155.
* Glycolate + Oxygen <=> Glyoxylate + Hydrogen peroxide (R00475, EC 1.1.3.15). Catalysed by glycolate dehydrogenase FAD-linked subunit: RYJ27_10590.
* Hydrogen peroxide <=> Oxygen. 2 Hydrogen peroxide <=> Oxygen + 2 H2O (R00009, EC 1.11.1.6). Catalysed by catalase: RYJ27_08690.
* Glycine <=> L-Serine. 5,10-Methylenetetrahydrofolate + Glycine + H2O <=> Tetrahydrofolate + L-Serine (R00945, EC 2.1.2.1). Catalysed by glycine hydroxymethyltransferase: glyA (RYJ27_10575).
* Glycine <=> Ammonia. Glycine + Tetrahydrofolate + NAD+ <=> 5,10-Methylenetetrahydrofolate + Ammonia + CO2 + NADH + H+ (R01221, EC 1.4.1.27). Catalysed by glycine cleavage system P protein (glycine dehydrogenase): gcvP (RYJ27_03455); dihydrolipoyl dehydrogenase: lpdA (RYJ27_04330), lpdA (RYJ27_06095); glycine cleavage system T protein (aminomethyltransferase): RYJ27_03445; glycine cleavage system H protein: gcvH (RYJ27_03450).
* 2-Methoxy-6-all-trans-polyprenyl-1,4-benzoquinol <=> 5-Methoxy-2-methyl-3-(all-trans-polyprenyl)benzene-1,4-diol. S-Adenosyl-L-methionine + 2-Methoxy-6-all-trans-polyprenyl-1,4-benzoquinol <=> S-Adenosyl-L-homocysteine + 5-Methoxy-2-methyl-3-(all-trans-polyprenyl)benzene-1,4-diol (R09737, EC 2.1.1.201). Catalysed by demethylmenaquinone methyltransferase / 2-methoxy-6-polyprenyl-1,4-benzoquinol methylase: RYJ27_02480.
* D-Fructose 6-phosphate <=> D-Mannose 6-phosphate. D-Mannose 6-phosphate <=> D-Fructose 6-phosphate (R00772, EC 5.3.1.8). Catalysed by mannose-6-phosphate isomerase: manA (RYJ27_08740).
* D-Mannose 6-phosphate <=> D-Mannose 1-phosphate (R01818, EC 5.4.2.8). Catalysed by phosphomannomutase: RYJ27_09005.
* D-Mannose 1-phosphate <=> GDP-mannose. GTP + D-Mannose 1-phosphate <=> Diphosphate + GDP-mannose (R00885, EC 2.7.7.13). Catalysed by mannose-1-phosphate guanylyltransferase: RYJ27_09115.
* Anthraniloyl-CoA <=> 2-Methylquinolin-4-ol. Anthraniloyl-CoA + 2 Malonyl-CoA <=> 2-Methylquinolin-4-ol + 3 CO2 + 3 CoA (R12049, EC 2.3.1.-). Catalysed by acyl carrier protein: RYJ27_05865.
* Indoleglycerol phosphate <=> Indole. Indoleglycerol phosphate <=> Indole + D-Glyceraldehyde 3-phosphate (R02340, EC 4.2.1.20). Catalysed by tryptophan synthase alpha chain: trpA; tryptophan synthase beta chain: trpB.
* L-Methionine <=> S-Adenosyl-L-methionine. Orthophosphate + Diphosphate + S-Adenosyl-L-methionine <=> ATP + L-Methionine + H2O (R00177, EC 2.5.1.6). Catalysed by S-adenosylmethionine synthetase: metK (RYJ27_06540).
* L-Arogenate <=> L-Phenylalanine. L-Arogenate <=> L-Phenylalanine + H2O + CO2 (R00691, EC 4.2.1.51). Catalysed by prephenate dehydratase: pheA.
* trans,trans-Farnesyl diphosphate <=> di-trans,poly-cis-Undecaprenyl diphosphate. trans,trans-Farnesyl diphosphate + 8 Isopentenyl diphosphate <=> di-trans,poly-cis-Undecaprenyl diphosphate + 8 Diphosphate (R06447, EC 2.5.1.31). Catalysed by undecaprenyl diphosphate synthase: RYJ27_05785.
* Acyl-carrier protein + Malonyl-CoA <=> Malonyl-[acyl-carrier protein]. Malonyl-CoA + Acyl-carrier protein <=> CoA + Malonyl-[acyl-carrier protein] (R01626, EC 2.3.1.39). Catalysed by [acyl-carrier-protein] S-malonyltransferase: RYJ27_05875.
* Acetyl-CoA <=> Malonyl-CoA. ATP + Acetyl-CoA + HCO3- <=> ADP + Orthophosphate + Malonyl-CoA (R00742, EC 6.4.1.2). Catalysed by acetyl-CoA/propionyl-CoA/long-chain acyl-CoA carboxylase, biotin carboxylase, biotin carboxyl carrier protein: RYJ27_08990.
